Pathway: Pyruvate metabolism - Sphingomonas sp. LM7
KEGG pathway splm00620
Organism: Sphingomonas sp. LM7 (Prokaryotes > Bacteria > Alphaproteobacteria > Sphingomonas)
The steps and any description are KEGG's general ones. This genome's genes are matched to them by orthology.
Class: Metabolism > Carbohydrate metabolism

Pyruvate oxidation, pyruvate => acetyl-CoA (module M00307, complete in this genome)
(1) Pyruvate + Thiamin diphosphate => 2-(alpha-Hydroxyethyl)thiamine diphosphate. Pyruvate + Thiamin diphosphate <=> 2-(alpha-Hydroxyethyl)thiamine diphosphate + CO2 (R00014, EC 1.2.4.1). Catalysed by pyruvate dehydrogenase E1 component subunit alpha: BXU08_05475; pyruvate dehydrogenase E1 component subunit beta: BXU08_05470.
(2) 2-(alpha-Hydroxyethyl)thiamine diphosphate + Enzyme N6-(lipoyl)lysine <=> [Dihydrolipoyllysine-residue acetyltransferase] S-acetyldihydrolipoyllysine + Thiamin diphosphate (R03270, EC 1.2.4.1). Catalysed by pyruvate dehydrogenase E1 component subunit alpha: BXU08_05475; pyruvate dehydrogenase E1 component subunit beta: BXU08_05470.
(3) [Dihydrolipoyllysine-residue acetyltransferase] S-acetyldihydrolipoyllysine <=> Acetyl-CoA + Enzyme N6-(dihydrolipoyl)lysine. Acetyl-CoA + Enzyme N6-(dihydrolipoyl)lysine <=> CoA + [Dihydrolipoyllysine-residue acetyltransferase] S-acetyldihydrolipoyllysine (R02569, EC 2.3.1.12). Catalysed by pyruvate dehydrogenase E2 component (dihydrolipoyllysine-residue acetyltransferase): BXU08_09200.
- Alternative to steps 1-3: Pyruvate => Acetyl-CoA. Pyruvate + CoA + NAD+ <=> Acetyl-CoA + CO2 + NADH + H+ (R00209, EC 1.2.1.104). Catalysed by pyruvate dehydrogenase E1 component subunit alpha: BXU08_05475; pyruvate dehydrogenase E1 component subunit beta: BXU08_05470; dihydrolipoyl dehydrogenase: BXU08_09220, BXU08_17355; pyruvate dehydrogenase E2 component (dihydrolipoyllysine-residue acetyltransferase): BXU08_09200. Alternatively: 2 Reduced ferredoxin + Acetyl-CoA + CO2 + 2 H+ <=> 2 Oxidized ferredoxin + Pyruvate + CoA (R01196, EC 1.2.7.11). Catalysed by 2-oxoglutarate/2-oxoacid ferredoxin oxidoreductase subunit alpha: BXU08_04990; 2-oxoglutarate/2-oxoacid ferredoxin oxidoreductase subunit beta: BXU08_04985.
(4) Enzyme N6-(dihydrolipoyl)lysine <=> Enzyme N6-(lipoyl)lysine. Enzyme N6-(dihydrolipoyl)lysine + NAD+ <=> Enzyme N6-(lipoyl)lysine + NADH + H+ (R07618, EC 1.8.1.4). Catalysed by dihydrolipoyl dehydrogenase: BXU08_09220, BXU08_17355.

CAM (Crassulacean acid metabolism), dark (module M00168, complete in this genome)
(1) Phosphoenolpyruvate + CO2 => Oxaloacetate. Orthophosphate + Oxaloacetate <=> H2O + Phosphoenolpyruvate + CO2 (R00345, EC 4.1.1.31). Catalysed by phosphoenolpyruvate carboxylase: BXU08_12285.
(2) Oxaloacetate <=> (S)-Malate. (S)-Malate + NAD+ <=> Oxaloacetate + NADH + H+ (R00342, EC 1.1.1.37). Catalysed by malate dehydrogenase: BXU08_17380.

CAM (Crassulacean acid metabolism), light (module M00169, complete in this genome)
(1) (S)-Malate <=> Pyruvate + CO2. (S)-Malate + NADP+ <=> Pyruvate + CO2 + NADPH + H+ (R00216, EC 1.1.1.40). Catalysed by malate dehydrogenase (oxaloacetate-decarboxylating)(NADP+): BXU08_11985.
(2) Pyruvate <=> Phosphoenolpyruvate. ATP + Pyruvate + Orthophosphate <=> AMP + Phosphoenolpyruvate + Diphosphate (R00206, EC 2.7.9.1). Catalysed by pyruvate, orthophosphate dikinase: BXU08_09045.

Further reactions
- Phosphoenolpyruvate => Pyruvate. ATP + Pyruvate <=> ADP + Phosphoenolpyruvate (R00200, EC 2.7.1.40). Catalysed by pyruvate kinase: BXU08_10630.
- Acetyl phosphate => Acetate. Acetyl phosphate + H2O <=> Acetate + Orthophosphate (R00317, EC 3.6.1.7). Catalysed by acylphosphatase: BXU08_03875.
- Acetate <=> Acetyl adenylate. ATP + Acetate <=> Diphosphate + Acetyl adenylate (R00316, EC 6.2.1.1). Catalysed by acetyl-CoA synthetase: BXU08_11215.
- Acetyl adenylate <=> Acetyl-CoA. Acetyl adenylate + CoA <=> AMP + Acetyl-CoA (R00236, EC 6.2.1.1). Catalysed by acetyl-CoA synthetase: BXU08_11215.
- Acetyl-CoA => Acetoacetyl-CoA. 2 Acetyl-CoA <=> CoA + Acetoacetyl-CoA (R00238, EC 2.3.1.16, 2.3.1.9). Catalysed by acetyl-CoA C-acetyltransferase: BXU08_02560, BXU08_17710, BXU08_08850, BXU08_14595.
- Acetyl-CoA => (S)-Malate. (S)-Malate + CoA <=> Acetyl-CoA + H2O + Glyoxylate (R00472, EC 2.3.3.9). Catalysed by malate synthase: BXU08_02585.
- Acetyl-CoA => Malonyl-CoA. ATP + Acetyl-CoA + HCO3- <=> ADP + Orthophosphate + Malonyl-CoA (R00742, EC 6.4.1.2). Catalysed by acetyl-CoA carboxylase, biotin carboxylase subunit: BXU08_18855; acetyl-CoA carboxylase carboxyl transferase subunit alpha: BXU08_00910; acetyl-CoA carboxylase carboxyl transferase subunit beta: BXU08_04730; acetyl-CoA carboxylase biotin carboxyl carrier protein: BXU08_18860.
- Acetyl-CoA => alpha-Isopropylmalate. alpha-Isopropylmalate + CoA <=> Acetyl-CoA + 3-Methyl-2-oxobutanoic acid + H2O (R01213, EC 2.3.3.13). Catalysed by 2-isopropylmalate synthase: BXU08_01210.
- (R)-Lactate <=> Pyruvate. (R)-Lactate + NAD+ <=> Pyruvate + NADH + H+ (R00704, EC 1.1.1.28). Catalysed by D-lactate dehydrogenase: BXU08_04835.
- Phosphoenolpyruvate => Pyruvate. Nucleoside triphosphate + Pyruvate <=> NDP + Phosphoenolpyruvate (R02320, EC 2.7.1.40). Catalysed by pyruvate kinase: BXU08_10630.
- (S)-Malate <=> Fumarate. (S)-Malate <=> Fumarate + H2O (R01082, EC 4.2.1.2). Catalysed by fumarate hydratase, class II: BXU08_10990.
- (S)-Lactate => Pyruvate. (S)-Lactate + 2 Ferricytochrome c <=> Pyruvate + 2 Ferrocytochrome c + 2 H+ (R00196, EC 1.1.2.3). Catalysed by L-lactate dehydrogenase (cytochrome): lldD (BXU08_07150).
- Acetaldehyde <=> Acetate. Acetaldehyde + NAD+ + H2O <=> Acetate + NADH + H+ (R00710, EC 1.2.1.3). Catalysed by aldehyde dehydrogenase (NAD+): BXU08_09395.
- Ethanol <=> Acetaldehyde. Ethanol + NAD+ <=> Acetaldehyde + NADH + H+ (R00754, EC 1.1.1.1). Catalysed by S-(hydroxymethyl)glutathione dehydrogenase / alcohol dehydrogenase: BXU08_04225, BXU08_14965.
- (R)-S-Lactoylglutathione => (R)-Lactate. (R)-S-Lactoylglutathione + H2O <=> Glutathione + (R)-Lactate (R01736, EC 3.1.2.6). Catalysed by hydroxyacylglutathione hydrolase: BXU08_11740, BXU08_14105.
- (R)-S-Lactoylglutathione <=> Methylglyoxal. (R)-S-Lactoylglutathione <=> Glutathione + Methylglyoxal (R02530, EC 4.4.1.5). Catalysed by lactoylglutathione lyase: BXU08_11750, BXU08_12575.

Compounds on the reference map, across all species
Pyruvate; Acetyl-CoA; Acetate; Oxaloacetate; Succinate; Formate; Thiamin diphosphate; Phosphoenolpyruvate; Malonyl-CoA; Acetaldehyde; Fumarate; (S)-Malate; (S)-Lactate; Acetyl phosphate; (R)-Lactate; Acetoacetyl-CoA; (S)-Lactaldehyde; Ethanol; Methylglyoxal; (R)-Lactaldehyde; (R)-2-Hydroxybutane-1,2,4-tricarboxylate; (R)-2-Ethylmalate; alpha-Isopropylmalate; Acetylenedicarboxylate; (R)-S-Lactoylglutathione; 2-Hydroxyethylenedicarboxylate; 2-(alpha-Hydroxyethyl)thiamine diphosphate; Acetyl adenylate; 2-Propylmalate; Enzyme N6-(lipoyl)lysine; Enzyme N6-(dihydrolipoyl)lysine; [Dihydrolipoyllysine-residue acetyltransferase] S-acetyldihydrolipoyllysine

Modules complete in this genome
- CAM (Crassulacean acid metabolism), dark (M00168)
- Pyruvate oxidation, pyruvate => acetyl-CoA (M00307)
- CAM (Crassulacean acid metabolism), light (M00169)

Related pathways
- Glycolysis / Gluconeogenesis; Citrate cycle (TCA cycle); Fatty acid biosynthesis; Alanine, aspartate and glutamate metabolism; Glycine, serine and threonine metabolism; Valine, leucine and isoleucine biosynthesis; Lysine biosynthesis; Glyoxylate and dicarboxylate metabolism; Propanoate metabolism; Butanoate metabolism; Nicotinate and nicotinamide metabolism
